v4.1.2 (Halion1/dFBA-Y.lipo): Citrate cycle (TCA cycle)
Organism: Yarrowia lipolytica
33 reactions and 31 genes.

reaction | equation | compartment | EC | gene rule | PMID
y000303: citrate to cis-aconitate(3-), cytoplasmic | citrate ⇌ cis-aconitate + H2O | cytoplasm | 4.2.1.3 | YALI0D09361g or YALI0E14949g | 15975908
y002305: cis-aconitate(3-) to isocitrate | cis-aconitate + H2O ⇌ isocitrate | cytoplasm | 4.2.1.3 | YALI0D09361g or YALI0E14949g | 15975908
y000659: isocitrate dehydrogenase (NADP) | isocitrate + NADP(+) → 2-oxoglutarate + CO2 + NADPH | cytoplasm | 1.1.1.42 | YALI0F04095g | 9175438
y000452: fumarase, cytoplasmic | fumarate + H2O ⇌ (S)-malate | cytoplasm | 4.2.1.2 | YALI0C06776g | 11585823, 20231875
y000714: malate dehydrogenase, cytoplasmic | (S)-malate + NAD ⇌ H+ + NADH + oxaloacetate | cytoplasm | 1.1.1.37 | YALI0E14190g | 11914276
y000884: phosphoenolpyruvate carboxykinase | ATP + oxaloacetate → ADP + CO2 + phosphoenolpyruvate | cytoplasm | 4.1.1.49 | YALI0C16995g | -
y000501: glycine cleavage system | L-glycine + NAD + THF → 5,10-methylenetetrahydrofolate + ammonium + CO2 + NADH | mitochondrion | 1.4.4.2, 1.8.1.4, 2.1.2.10 | YALI0E00242g and YALI0F02849g and YALI0D20768g and YALI0A09856g | -
y000661: isocitrate dehydrogenase (NADP+), peroxisomal | isocitrate + NADP(+) → 2-oxoglutarate + CO2 + NADPH | peroxisome | 1.1.1.42 | YALI0F04095g | 9175438
y000668: itaconate-CoA ligase (ADP-forming) | ATP + CoA + itaconate ⇌ ADP + itaconyl-CoA + phosphate | mitochondrion | 6.2.1.5 | YALI0D04741g and YALI0E24013g | 9874242
y000715: malate dehydrogenase, peroxisomal | (S)-malate + NAD ⇌ H+ + NADH + oxaloacetate | peroxisome | 1.1.1.37 | YALI0D16753g or YALI0E14190g | 9175438
y000301: citrate synthase, peroxisomal | acetyl-CoA + H2O + oxaloacetate → CoA + H+ + citrate | peroxisome | 2.3.3.16 | YALI0E00638g or YALI0E02684g | 10587442
y000958: pyruvate carboxylase | ATP + bicarbonate + pyruvate → ADP + H+ + oxaloacetate + phosphate | cytoplasm | 6.4.1.1 | YALI0C24101g or YALI0E07271g | -
y000961: pyruvate dehydrogenase | CoA + NAD + pyruvate → acetyl-CoA + CO2 + NADH | mitochondrion | 1.2.4.1, 1.8.1.4, 2.3.1.12 | YALI0E27005g and YALI0F20702g and YALI0D20768g and YALI0B09845g and YALI0D23683g | 8433986
y000300: citrate synthase | acetyl-CoA + H2O + oxaloacetate → citrate + CoA + H+ | mitochondrion | 2.3.3.1 | YALI0E00638g or YALI0E02684g | 9140965
y000302: citrate to cis-aconitate(3-) | citrate ⇌ cis-aconitate + H2O | mitochondrion | 4.2.1.3 | YALI0D09361g or YALI0E14949g | 21623372
y000280: cis-aconitate(3-) to isocitrate | cis-aconitate + H2O ⇌ isocitrate | mitochondrion | 4.2.1.3 | YALI0D09361g or YALI0E14949g | 21623372
y000658: isocitrate dehydrogenase (NAD+) | isocitrate + NAD → 2-oxoglutarate + CO2 + NADH | mitochondrion | 1.1.1.41 | YALI0D06303g or (YALI0E05137g and YALI0D06303g) or YALI0E05137g | 1644826
y000832: oxoglutarate dehydrogenase (lipoamide) | 2-oxoglutarate + H+ + lipoamide → CO2 + S(8)-succinyldihydrolipoamide | mitochondrion | 1.2.4.2, 1.8.1.4, 2.3.1.61 | YALI0E16929g and YALI0D20768g and YALI0E33517g | 10224250
y000831: oxoglutarate dehydrogenase (dihydrolipoamide S-succinyltransferase) | CoA + S(8)-succinyldihydrolipoamide → dihydrolipoamide + succinyl-CoA | mitochondrion | 1.2.4.2, 1.8.1.4, 2.3.1.61 | YALI0E16929g and YALI0D20768g and YALI0E33517g | 2178788
y000505: glycine-cleavage complex (lipoamide) | dihydrolipoamide + NAD → H+ + lipoamide + NADH | mitochondrion | 1.2.4.2, 1.4.4.2, 1.8.1.4, 2.1.2.10, 2.3.1.61 | YALI0E00242g and YALI0F02849g and YALI0D20768g and YALI0A09856g | -
y000504: glycine-cleavage complex (lipoamide) | H+ + L-glycine + lipoamide → CO2 + S(8)-aminomethyldihydrolipoamide | mitochondrion | 1.4.4.2, 1.8.1.4, 2.1.2.10 | YALI0E00242g and YALI0F02849g and YALI0D20768g and YALI0A09856g | -
y000509: glycine-cleavage system (lipoamide) | S(8)-aminomethyldihydrolipoamide + THF → 5,10-methylenetetrahydrofolate + ammonium + dihydrolipoamide | mitochondrion | 1.4.4.2, 1.8.1.4, 2.1.2.10 | YALI0E00242g and YALI0F02849g and YALI0D20768g and YALI0A09856g | -
y001022: succinate-CoA ligase (ADP-forming) | ADP + phosphate + succinyl-CoA → ATP + CoA + succinate | mitochondrion | 6.2.1.5 | YALI0D04741g and YALI0E24013g | 9874242
y001021: succinate dehydrogenase (ubiquinone-6) | succinate + ubiquinone-6 ⇌ fumarate + ubiquinol-6 | mitochondrion | 1.3.5.1 | YALI0A14784g and YALI0D11374g and YALI0E29667g and YALI0D23397g | 9929002
y000451: fumarase | fumarate + H2O ⇌ (S)-malate | mitochondrion | 4.2.1.2 | YALI0C06776g | 9627400
y000713: malate dehydrogenase | (S)-malate + NAD ⇌ H+ + NADH + oxaloacetate | mitochondrion | 1.1.1.37 | YALI0D16753g or YALI0E14190g | 9175438
y000028: 2-methylcitrate synthase | H2O + oxaloacetate + propionyl-CoA → 2-methylcitrate + CoA + H+ | mitochondrion | 2.3.3.1 | YALI0E00638g or YALI0E02684g | 16332871
y002131: isocitrate dehydrogenase | isocitrate + NADP(+) → 2-oxoglutarate + CO2 + NADPH | mitochondrion | 1.1.1.42 | YALI0F04095g | 1989987, 8099357
y001030: tetrahydrofolate aminomethyltransferase | 5,10-methenyl-THF + H2O → 5-formyltetrahydrofolic acid + H+ | mitochondrion | 1.4.4.2, 1.8.1.4, 2.1.2.10 | YALI0E00242g and YALI0F02849g and YALI0D20768g and YALI0A09856g | -
y200003: ATP-citrate lyase | ATP + citrate + CoA → acetyl-CoA + ADP + oxaloacetate + phosphate | cytoplasm | 2.3.3.8 | YALI0E34793g and YALI0D24431g | -
y000506: glycine-cleavage complex (lipoylprotein) | H+ + L-glycine + lipoylprotein → CO2 + S(8)-aminomethyldihydrolipoylprotein | mitochondrion | 1.4.4.2, 1.8.1.4, 2.1.2.10 | YALI0E00242g and YALI0F02849g and YALI0D20768g and YALI0A09856g | -
y000507: glycine-cleavage complex (lipoylprotein) | S(8)-aminomethyldihydrolipoylprotein + THF → 5,10-methylenetetrahydrofolate + ammonium + dihydrolipoylprotein | mitochondrion | 1.4.4.2, 1.8.1.4, 2.1.2.10 | YALI0E00242g and YALI0F02849g and YALI0D20768g and YALI0A09856g | -
y000508: glycine-cleavage complex (lipoylprotein) | dihydrolipoylprotein + NAD → H+ + lipoylprotein + NADH | mitochondrion | 1.4.4.2, 1.8.1.4, 2.1.2.10 | YALI0E00242g and YALI0F02849g and YALI0D20768g and YALI0A09856g | -

Genes: YALI0E00638g, YALI0E02684g, YALI0D09361g, YALI0E14949g, YALI0C06776g, YALI0E00242g, YALI0F02849g, YALI0D20768g, YALI0A09856g, YALI0D06303g, YALI0E05137g, YALI0F04095g, YALI0D04741g, YALI0E24013g, YALI0D16753g, YALI0E14190g, YALI0E16929g, YALI0E33517g, YALI0C16995g, YALI0C24101g, YALI0E07271g, YALI0E27005g, YALI0F20702g, YALI0B09845g, YALI0D23683g, YALI0A14784g, YALI0D11374g, YALI0E29667g, YALI0D23397g, YALI0E34793g, YALI0D24431g